Oxidative Phosphorylation in an organism or community that the file does not name
Subsystem of Skeletal Muscle ['T1(81384)'] (ACabbia/tissueModels-distance), a genome-scale metabolic model of an organism or community that the file does not name. It holds 8 reactions and 100 genes.
The model file names no subsystems; reactions are grouped by the subsystem or pathway that their identifiers have in BiGG, VMH, KEGG or MetaCyc, so a group may be only a fragment of its pathway.

reaction | equation | compartment | EC | gene rule | PMID
inorganic diphosphatase | water + diphosphate(3-) => proton + 2 hydrogenphosphate | mitochondrion | 3.6.1.1 | HGNC:28883 | -
thioredoxin reductase (NADPH) | proton + NADPH(4-) + thioredoxin disulfide => NADP(3-) + thioredoxin | cytoplasm | 1.6.4.5, 1.8.1.9 | HGNC:12437 | -
ATP synthase (four protons for one ATP) | ADP(3-) [mitochondrion] + 4 proton [mitochondrial intermembrane space] + hydrogenphosphate [mitochondrion] => ATP(4-) [mitochondrion] + water [mitochondrion] + 3 proton [mitochondrion] | several | 3.6.3.14 | (HGNC:13213 and HGNC:14247 and HGNC:18799 and HGNC:8016 and HGNC:823 and HGNC:830 and HGNC:833 and HGNC:837 and HGNC:838 and HGNC:840 and HGNC:842 and HGNC:845 and HGNC:846 and HGNC:847 and HGNC:848 and HGNC:850) or (HGNC:14247 and HGNC:8016 and HGNC:823 and HGNC:830 and HGNC:833 and HGNC:837 and HGNC:838 and HGNC:840 and HGNC:841 and HGNC:845 and HGNC:846 and HGNC:847 and HGNC:848) or (HGNC:14247 and HGNC:8016 and HGNC:823 and HGNC:830 and HGNC:833 and HGNC:837 and HGNC:838 and HGNC:840 and HGNC:842 and HGNC:845 and HGNC:846 and HGNC:847 and HGNC:848) or (HGNC:14247 and HGNC:8016 and HGNC:823 and HGNC:830 and HGNC:833 and HGNC:837 and HGNC:838 and HGNC:840 and HGNC:843 and HGNC:845 and HGNC:846 and HGNC:847 and HGNC:848) | -
Complex II reaction for respiratory chain | FADH2(2-) + coenzyme Q10 => FAD + ubiquinol-10 | mitochondrion | - | (HGNC:3481 and HGNC:3482 and HGNC:3483) or (HGNC:3481 and HGNC:3482) | -
ubiquinol-6 cytochrome c reductase, Complex III | 2 ferricytochrome c [mitochondrion] + 2 proton [mitochondrion] + ubiquinol-10 [mitochondrion] => 2 ferrocytochrome c [mitochondrion] + 4 proton [mitochondrial intermembrane space] + coenzyme Q10 [mitochondrion] | several | - | HGNC:12582 and HGNC:12585 and HGNC:12586 and HGNC:12587 and HGNC:12590 and HGNC:2579 and HGNC:29594 and HGNC:30862 and HGNC:30863 and HGNC:7427 | -
cytochrome c oxidase, mitochondrial Complex IV | 4 ferrocytochrome c [mitochondrion] + 7.9 proton [mitochondrion] + dioxygen [mitochondrion] => 4 ferricytochrome c [mitochondrion] + 2 water [mitochondrion] + 4 proton [mitochondrial intermembrane space] | several | - | HGNC:16232 and HGNC:2265 and HGNC:2267 and HGNC:2269 and HGNC:2277 and HGNC:2279 and HGNC:2280 and HGNC:2285 and HGNC:2287 and HGNC:2288 and HGNC:2289 and HGNC:2291 and HGNC:2292 and HGNC:2294 and HGNC:24380 and HGNC:24381 and HGNC:24382 and HGNC:7419 and HGNC:7421 and HGNC:7422 | -
NADH dehydrogenase, mitochondrial | 5 proton [mitochondrion] + NADH(2-) [mitochondrion] + coenzyme Q10 [mitochondrion] => 4 proton [mitochondrial intermembrane space] + NAD(1-) [mitochondrion] + ubiquinol-10 [mitochondrion] | several | - | (HGNC:17194 and HGNC:20371 and HGNC:20372 and HGNC:23987 and HGNC:30242 and HGNC:7455 and HGNC:7456 and HGNC:7458 and HGNC:7459 and HGNC:7460 and HGNC:7461 and HGNC:7462 and HGNC:7683 and HGNC:7684 and HGNC:7685 and HGNC:7686 and HGNC:7687 and HGNC:7688 and HGNC:7690 and HGNC:7691 and HGNC:7692 and HGNC:7693 and HGNC:7694 and HGNC:7695 and HGNC:7696 and HGNC:7697 and HGNC:7698 and HGNC:7699 and HGNC:7700 and HGNC:7701 and HGNC:7702 and HGNC:7703 and HGNC:7704 and HGNC:7705 and HGNC:7706 and HGNC:7707 and HGNC:7708 and HGNC:7710 and HGNC:7711 and HGNC:7712 and HGNC:7713 and HGNC:7714 and HGNC:7715 and HGNC:7716 and HGNC:7717 and HGNC:7719) or (HGNC:17194 and HGNC:20371 and HGNC:23987 and HGNC:30242 and HGNC:7455 and HGNC:7456 and HGNC:7458 and HGNC:7459 and HGNC:7460 and HGNC:7461 and HGNC:7462 and HGNC:7683 and HGNC:7684 and HGNC:7685 and HGNC:7686 and HGNC:7687 and HGNC:7688 and HGNC:7690 and HGNC:7691 and HGNC:7692 and HGNC:7693 and HGNC:7694 and HGNC:7695 and HGNC:7696 and HGNC:7697 and HGNC:7698 and HGNC:7699 and HGNC:7700 and HGNC:7701 and HGNC:7702 and HGNC:7703 and HGNC:7704 and HGNC:7705 and HGNC:7706 and HGNC:7707 and HGNC:7708 and HGNC:7710 and HGNC:7711 and HGNC:7712 and HGNC:7713 and HGNC:7714 and HGNC:7715 and HGNC:7716 and HGNC:7717 and HGNC:7719) | -
sn-Glycerol-3-phosphate:(acceptor) 2-oxidoreductase Glycerophospholipid metabolism EC:1.1.5.3 | sn-glycerol 3-phosphate(2-) + coenzyme Q10 => glycerone phosphate(2-) + ubiquinol-10 | mitochondrion | - | HGNC:4456 | -

Genes: HGNC:28883, HGNC:12437, HGNC:3481, HGNC:3482, HGNC:3483, HGNC:13213, HGNC:14247, HGNC:18799, HGNC:8016, HGNC:823, HGNC:830, HGNC:833, HGNC:837, HGNC:838, HGNC:840, HGNC:842, HGNC:845, HGNC:846, HGNC:847, HGNC:848, HGNC:850, HGNC:841, HGNC:843, HGNC:12582, HGNC:12585, HGNC:12586, HGNC:12587, HGNC:12590, HGNC:2579, HGNC:29594, HGNC:30862, HGNC:30863, HGNC:7427, HGNC:17194, HGNC:20371, HGNC:20372, HGNC:23987, HGNC:30242, HGNC:7455, HGNC:7456, HGNC:7458, HGNC:7459, HGNC:7460, HGNC:7461, HGNC:7462, HGNC:7683, HGNC:7684, HGNC:7685, HGNC:7686, HGNC:7687, HGNC:7688, HGNC:7690, HGNC:7691, HGNC:7692, HGNC:7693, HGNC:7694, HGNC:7695, HGNC:7696, HGNC:7697, HGNC:7698, HGNC:7699, HGNC:7700, HGNC:7701, HGNC:7702, HGNC:7703, HGNC:7704, HGNC:7705, HGNC:7706, HGNC:7707, HGNC:7708, HGNC:7710, HGNC:7711, HGNC:7712, HGNC:7713, HGNC:7714, HGNC:7715, HGNC:7716, HGNC:7717, HGNC:7719, HGNC:4456, HGNC:16232, HGNC:2265, HGNC:2267, HGNC:2269, HGNC:2277, HGNC:2279, HGNC:2280, HGNC:2285, HGNC:2287, HGNC:2288, HGNC:2289, HGNC:2291, HGNC:2292, HGNC:2294, HGNC:24380, HGNC:24381, HGNC:24382, HGNC:7419, HGNC:7421, HGNC:7422